One subsystem of 940296.3 (emmamglass/PATHGENN), a genome-scale metabolic model of Neisseria gonorrhoeae TCDC-NG08107: 3 reactions and 1 gene.
The model file names no subsystems; reactions are grouped by the subsystem or pathway that their identifiers have in BiGG, VMH, KEGG or MetaCyc, so a group may be only a fragment of its pathway.
The model names genes by KEGG entries, such as capf:FOC45_11760. These are probably homologs, not this organism's own genes.

- Trinitrotoluene + 2 NADPH + 2 H+ <-> 4-Hydroxylamino-2,6-dinitrotoluene + H2O + 2 NADP in the cytosol. rxn07804 (EC 1.-.-.-), encoded by capf:FOC45_11760.
- 2 NADH + 2 H+ + Trinitrotoluene <-> H2O + 2 NAD + 4-Hydroxylamino-2,6-dinitrotoluene in the cytosol. rxn07807 (EC 1.-.-.-), encoded by capf:FOC45_11760.
- 2 NADH + 2 H+ + Trinitrotoluene <-> 2-Hydroxylamino-4,6-dinitrotoluene + H2O + 2 NAD in the cytosol. rxn07832 (EC 1.-.-.-), encoded by capf:FOC45_11760.

Subsystem: Nitrotoluene degradation